Path2Models BMID000000142290: Porphyrin and chlorophyll metabolism
Organism: Deinococcus gobiensis (strain DSM 21396 / JCM 16679 / CGMCC 1.7299 / I-0)
38 reactions and 30 genes.
The model assigns no subsystems; reactions are grouped by the KEGG pathway of their KEGG reaction, so a group may be only a fragment of its pathway. Arrows are two-way because the pipeline did not curate directions.

reaction | equation | compartment | EC | gene rule | PMID
MNXR55622_i: protoheme IX farnesyltransferase | H2O + heme b + Farnesyl diphosphate <-> diphosphate(3-) + ferroheme o | intracellular | 2.5.1.- | DGo_CA0335 | -
MNXR2936_i: R07412 | ferroheme o <-> heme a | intracellular | - | DGo_CA0334 | -
MNXR48752_i: L-glutamate:tRNA(Glu) ligase (AMP-forming) | ATP + L-glutamate + tRNA(Glu) <-> diphosphate(3-) + AMP + L-glutamyl-tRNA(Glu) | intracellular | 6.1.1.17, 6.1.1.24 | DGo_CA0511 or DGo_CA1068 | -
MNXR48203_i: L-glutamate-semialdehyde: NADP+ oxidoreductase(L-glutamyl-tRNA(Glu)-forming) | H(+) + NADPH + L-glutamyl-tRNA(Glu) <-> (S)-4-amino-5-oxopentanoic acid zwitterion + NADP(+) + tRNA(Glu) | intracellular | 1.2.1.70 | DGo_CA2387 | -
MNXR2422_i: (S)-4-Amino-5-oxopentanoate 4,5-aminomutase | 5-aminolevulinate <-> (S)-4-amino-5-oxopentanoic acid zwitterion | intracellular | 5.4.3.8 | DGo_CA0415 | -
MNXR356_i: R05222 | H(+) + GTP + adenosylcobinamide phosphate(1-) <-> diphosphate(3-) + adenosylcobinamide-GDP | intracellular | 2.7.7.62 | DGo_PA0382 | -
MNXR496_i: R05223 | H(+) + GMP(3-) + adenosylcobalamin <-> adenosylcobinamide-GDP + alpha-ribazole | intracellular | 2.7.8.26 | DGo_PA0380 | -
MNXR55730_i: Magnesium-protoporphyrin IX chelatase | H2O + ATP + Mg(2+) + Protoporphyrin <-> 3 H(+) + ADP + phosphate + Mg-protoporphyrin | intracellular | 6.6.1.1 | DGo_CA0331 or DGo_CA0587 | -
MNXR2980_i: porphobilinogen:(4-[2-carboxyethyl]-3-[carboxymethyl]pyrrol-2-yl)methyltransferase (hydrolysing) | H2O + 4 porphobilinogen(1-) <-> 4 NH4(+) + preuroporphyrinogen(8-) | intracellular | 2.5.1.61, 4.2.1.24, 4.3.1.8 | DGo_CA2672 | -
MNXR5287_i: Hydroxymethylbilane hydro-lyase(cyclizing) | H2O + uroporphyrinogen III(8-) <-> preuroporphyrinogen(8-) | intracellular | 4.2.1.75 | DGo_CA2389 or DGo_PA0032 or DGo_PA0075 | -
MNXR4380_i: 5-aminolevulinate hydro-lyase (adding 5-aminolevulinate and cyclizing; porphobilinogen-forming) | H(+) + 2 H2O + porphobilinogen(1-) <-> 2 5-aminolevulinate | intracellular | 4.2.1.24 | DGo_CA1387 | -
MNXR59918_i: S-adenosyl-L-methionine:cobalt-factor-II C20-methyltransferase | H(+) + S-adenosyl-L-homocysteine + cobalt-factor III <-> S-adenosyl-L-methionine + cobalt-sirohydrochlorin | intracellular | 2.1.1.151 | DGo_CA0805 | -
MNXR1273_i: coproporphyrinogen-III:S-adenosyl-L-methionine oxidoreductase(decarboxylating) | 2 CO(2) + 2 5'-deoxyadenosine + protoporphyrinogen(2-) + 2 L-methionine zwitterion <-> 2 S-adenosyl-L-methionine + coproporphyrinogen III(4-) | intracellular | 1.3.99.22 | DGo_CA0211 | -
MNXR32574_i: S-adenosyl-L-methionine:uroporphyrin-III C-methyltransferase | H(+) + 2 S-adenosyl-L-homocysteine + dihydrosirohydrochlorin <-> 2 S-adenosyl-L-methionine + uroporphyrinogen III(8-) | intracellular | 2.1.1.107 | DGo_CA2389 | -
MNXR30917_i: R05809 | S-adenosyl-L-homocysteine + cobalt-precorrin 4 <-> S-adenosyl-L-methionine + cobalt-precorrin 3 | intracellular | 2.1.1.131 | DGo_CA0808 | -
MNXR30918_i: cobalt-precorrin-4 methyltransferase | H(+) + S-adenosyl-L-homocysteine + cobalt-precorrin 5 <-> S-adenosyl-L-methionine + cobalt-precorrin 4 | intracellular | 2.1.1.133 | DGo_CA0806 | -
MNXR60512_i: R07774 | CO(2) + S-adenosyl-L-homocysteine + cobalt-precorrin-7 <-> S-adenosyl-L-methionine + cobalt-dihydro-precorrin 6 | intracellular | 2.1.1.- | DGo_CA0802 | -
MNXR32098_i: S-adenosyl-L-methionine:precorrin-4 C20-methyltransferase | H(+) + precorrin-3A(7-) + S-adenosyl-L-homocysteine <-> S-adenosyl-L-methionine + dihydrosirohydrochlorin | intracellular | 2.1.1.130 | DGo_CA0805 | -
MNXR4114_i: S-adenosyl-L-methionine:precorrin-3B C17-methyltransferase | 2 H(+) + precorrin-4(8-) + S-adenosyl-L-homocysteine <-> precorrin-3B(7-) + S-adenosyl-L-methionine | intracellular | 2.1.1.131 | DGo_CA0808 | -
MNXR4113_i: S-adenosyl-L-methionine:precorrin-4 C11 methyltransferase | H(+) + precorrin-5(8-) + S-adenosyl-L-homocysteine <-> precorrin-4(8-) + S-adenosyl-L-methionine | intracellular | 2.1.1.133 | DGo_CA0806 | -
MNXR60511_i: S-adenosyl-L-methionine:cobalt-precorrin-5B (C1)-methyltransferase | 2 H(+) + S-adenosyl-L-homocysteine + cobalt-precorrin-6A <-> S-adenosyl-L-methionine + Cobalt-precorrin 5B | intracellular | 2.1.1.195 | DGo_CA0804 | -
MNXR60510_i: cobalt-precorrin 5A acylhydrolase | H(+) + acetaldehyde + Cobalt-precorrin 5B <-> 2 H(+) + H2O + cobalt-precorrin 5 | intracellular | 3.7.1.12 | DGo_CA0807 | -
MNXR1272_i: Coproporphyrinogen:oxygen oxidoreductase(decarboxylating) | 2 H(+) + dioxygen + coproporphyrinogen III(4-) <-> 2 CO(2) + 2 H2O + protoporphyrinogen(2-) | intracellular | 1.3.3.3 | DGo_CA0211 | -
MNXR59917_i: sirohydrochlorin cobalt-lyase | H(+) + cobalt-sirohydrochlorin <-> Co(2+) + sirohydrochlorin | intracellular | 4.99.1.3 | DGo_CA2616 | -
MNXR55153_i: hydrogenobyrinic-acid-a,c-diamide:cobalt cobalt-ligase (ADP-forming) | H2O + ATP + Co(2+) + hydrogenobyrinate a,c-diamide <-> 3 H(+) + ADP + phosphate + cob(II)yrinic acid a,c diamide(4-) | intracellular | 6.6.1.2 | DGo_CA0591 | -
MNXR36227_i: cobyrinate:L-glutamine amido-ligase (ADP-forming) | 2 H(+) + 2 ADP + 2 L-glutamate + 2 phosphate + cob(II)yrinic acid a,c diamide(4-) <-> cob(II)yrinate(6-) + 2 H2O + 2 ATP + 2 L-glutamine zwitterion | intracellular | 6.3.5.11 | DGo_CA0586 | -
MNXR55166_i: R05814 | cob(II)yrinate(6-) <-> cobalt-precorrin-8X | intracellular | 5.4.1.2 | DGo_CA0803 | -
MNXR36169_i: R05224 | 2 H2O + 2 ATP + 2 L-glutamine zwitterion + hydrogenobyrinate <-> 2 H(+) + 2 ADP + 2 L-glutamate + 2 phosphate + hydrogenobyrinate a,c-diamide | intracellular | 6.3.5.9 | DGo_CA0586 | -
MNXR36170_i: R05225 | 4 H(+) + 4 ADP + adenosylcobyrate + 4 L-glutamate + 4 phosphate <-> adenosylcob(III)yrinate a,c-diamide + 4 H2O + 4 ATP + 4 L-glutamine zwitterion | intracellular | 6.3.5.10 | DGo_PA0383 | -
MNXR55175_i: ATP:cob(I)yrinic acid-a,c-diamide Cobeta-adenosyltransferase | H(+) + ATP + Cob(I)yrinate a,c diamide <-> adenosylcob(III)yrinate a,c-diamide + triphosphate(4-) | intracellular | 2.5.1.17 | DGo_PA0002 | -
MNXR1053_i: ATP:cobinamide Cobeta-adenosyltransferase | H(+) + cob(I)inamide + ATP <-> triphosphate(4-) + adenosylcobinamide | intracellular | 2.5.1.17 | DGo_PA0002 | -
MNXR495_i: R05221 | H(+) + ADP + adenosylcobinamide phosphate(1-) <-> ATP + adenosylcobinamide | intracellular | 2.7.1.156 | DGo_PA0382 | -
MNXR60183_i: R06558 | H(+) + GTP + adenosylcobinamide <-> H(+) + GDP(2-) + adenosylcobinamide phosphate(1-) | intracellular | 2.7.1.156 | DGo_PA0382 | -
MNXR469_i: adenosylcobyric acid:(R)-1-aminopropan-2-yl phosphate ligase | H(+) + ADP + adenosylcobinamide phosphate(1-) + phosphate <-> (R)-1-ammoniopropan-2-yl phosphate(1-) + ATP + adenosylcobyrate | intracellular | 6.3.1.10 | DGo_PA0001 | -
MNXR468_i: adenosylcobyric acid:(R)-1-aminopropan-2-ol ligase (ADP-forming) | H(+) + adenosylcobinamide + ADP + phosphate <-> (2R)-2-hydroxypropylammonium + ATP + adenosylcobyrate | intracellular | 6.3.1.10 | DGo_PA0001 | -
MNXR494_i: adenosylcobinamide amidohydrolase | H2O + adenosylcobinamide <-> (2R)-2-hydroxypropylammonium + adenosylcobyrate | intracellular | 3.5.1.90 | DGo_PA0001 | -
MNXR32101_i: Precorrin 8X 11,12-methylmutase | H(+) + precorrin-8X(7-) <-> hydrogenobyrinate | intracellular | 5.4.1.2 | DGo_CA0803 | -
MNXR3837_i: Nicotinate-nucleotide:dimethylbenzimidazole phospho-D-ribosyltransferase | H(+) + alpha-ribazole 5'-phosphate(2-) + nicotinate <-> 5,6-dimethylbenzimidazole + nicotinate beta-D-ribonucleotide | intracellular | 2.4.2.21 | DGo_PA0381 | -

Genes: DGo_CA0211, DGo_CA0335, DGo_CA0331, DGo_CA0587, DGo_CA2389, DGo_PA0032, DGo_PA0075, DGo_CA2672, DGo_CA1387, DGo_CA0415, DGo_CA2387, DGo_CA0511, DGo_CA1068, DGo_CA2616, DGo_CA0805, DGo_CA0808, DGo_CA0806, DGo_CA0802, DGo_CA0803, DGo_CA0586, DGo_CA0591, DGo_PA0002, DGo_PA0383, DGo_PA0382, DGo_PA0380, DGo_PA0381, DGo_CA0334, DGo_PA0001, DGo_CA0807, DGo_CA0804